One subsystem of Path2Models BMID000000141935, a genome-scale metabolic model of Flavobacteriaceae bacterium (strain 3519-10): 18 reactions and 28 genes.
The model assigns no subsystems; reactions are grouped by the KEGG pathway of their KEGG reaction, so a group may be only a fragment of its pathway. Arrows are two-way because the pipeline did not curate directions.

- H(+) + H2O + 4-Imidazolone-5-propanoate <=> H(+) + N-formimidoyl-L-glutamate(1-) in the intracellular. 4-imidazolone-5-propanoate amidohydrolase (EC 3.5.2.7), encoded by FIC_02214 or MetaCyc_GHFZ_2214_MONOMER.
- H2O + N-formimidoyl-L-glutamate(1-) <=> formamide + L-glutamate in the intracellular. N-Formimino-L-glutamate formiminohydrolase (EC 3.5.3.8), encoded by FIC_02287 or MetaCyc_GHFZ_2287_MONOMER.
- 3-(imidazol-4-yl)-2-oxopropyl phosphate(2-) + L-glutamate <=> L-histidinol phosphate(1-) + 2-oxoglutarate in the intracellular. 5-Amino-2-oxopentanoate:2-oxoglutarate aminotransferase (EC 2.6.1.9), encoded by FIC_00843 or MetaCyc_GHFZ_843_MONOMER.
- H(+) + H2O + 4-oxoglutaramate <=> H(+) + NH4(+) + 2-oxoglutarate in the intracellular. R00270, no gene assigned.
- NH4(+) + trans-urocanate <=> L-histidine zwitterion in the intracellular. L-histidine ammonia-lyase (urocanate-forming) (EC 4.3.1.3), encoded by FIC_00427 or MetaCyc_GHFZ_427_MONOMER.
- H2O + L-histidinal + NAD(+) <=> 2 H(+) + NADH(2-) + L-histidine zwitterion in the intracellular. L-histidinal:NAD+ oxidoreductase (EC 1.1.1.23), encoded by FIC_00842 or MetaCyc_GHFZ_842_MONOMER.
- 2 H(+) + NADH(2-) + imidazole-4-acetate <=> imidazole-4-acetaldehyde + H2O + NAD(+) in the intracellular. Imidazole acetaldehyde:NAD+ oxidoreductase (EC 1.2.1.3), encoded by FIC_00788 or FIC_01042 or FIC_01836 or MetaCyc_GHFZ_788_MONOMER or MetaCyc_GHFZ_1989_MONOMER.
- H(+) + NADH(2-) + L-histidinal <=> L-histidinol(1+) + NAD(+) in the intracellular. L-Histidinol:NAD+ oxidoreductase (EC 1.1.1.23), encoded by FIC_00842 or MetaCyc_GHFZ_842_MONOMER.
- L-histidinol(1+) + phosphate <=> L-histidinol phosphate(1-) + H2O in the intracellular. L-Histidinol-phosphate phosphohydrolase (EC 3.1.3.15), encoded by FIC_00844 or MetaCyc_GHFZ_844_MONOMER.
- H(+) + D-erythro-1-(imidazol-4-yl)glycerol 3-phosphate(2-) + 5-amino-1-(5-phospho-D-ribosyl)imidazole-4-carboxamide(2-) + L-glutamate <=> 5-[(5-phospho-1-deoxy-D-ribulos-1-ylimino)methylamino]-1-(5-phospho-D-ribosyl)imidazole-4-carboxamide + L-glutamine zwitterion in the intracellular. R04558 (EC 2.4.2.-, 4.1.3.-), encoded by FIC_00847 or FIC_00845 or MetaCyc_GHFZ_847_MONOMER.
- 1-(5-phospho-D-ribosyl)-5-[(5-phospho-D-ribosylamino)methylideneamino]imidazole-4-carboxamide(4-) <=> 5-[(5-phospho-1-deoxy-D-ribulos-1-ylimino)methylamino]-1-(5-phospho-D-ribosyl)imidazole-4-carboxamide in the intracellular. N-(5'-Phospho-D-ribosylformimino)-5-amino-1- (5''-phospho-D-ribosyl)-4-imidazolecarboxamide ketol-isomerase (EC 5.3.1.16), encoded by FIC_00846 or MetaCyc_GHFZ_846_MONOMER.
- L-glutamate + 5-formimidoyltetrahydrofolate(2-) <=> N-formimidoyl-L-glutamate(1-) + (6S)-5,6,7,8-tetrahydrofolate in the intracellular. 5-Formiminotetrahydrofolate:L-glutamate N-formiminotransferase (EC 2.1.2.5, 4.3.1.4), encoded by FIC_02287.
- H(+) + 4-Imidazolone-5-propanoate <=> H(+) + H2O + trans-urocanate in the intracellular. 4,5-Dihydro-4-oxo-5-imidazolepropanoate hydro-lyase (EC 4.2.1.49), encoded by FIC_01422 or MetaCyc_GHFZ_1422_MONOMER.
- ATP + 5-phosphoribosyl diphosphate <=> diphosphate(3-) + 1-(5-phospho-D-ribosyl)-ATP in the intracellular. 1-(5-phospho-D-ribosyl)-ATP:diphosphate phospho-alpha-D-ribosyl-transferase (EC 2.4.2.17), encoded by FIC_00841 or MetaCyc_GHFZ_841_MONOMER.
- H(+) + diphosphate(3-) + 1-(5-phosphoribosyl)-5'-AMP <=> 1-(5-phospho-D-ribosyl)-ATP + H2O in the intracellular. Phosphoribosyl-ATP pyrophosphohydrolase (EC 3.6.1.31), encoded by FIC_00848 or MetaCyc_GHFZ_848_MONOMER.
- 3-(imidazol-4-yl)-2-oxopropyl phosphate(2-) + H2O <=> D-erythro-1-(imidazol-4-yl)glycerol 3-phosphate(2-) in the intracellular. D-erythro-1-(Imidazol-4-yl)glycerol 3-phosphate hydro-lyase (EC 4.2.1.19), encoded by FIC_00844 or MetaCyc_GHFZ_844_MONOMER.
- 1-(5-phospho-D-ribosyl)-5-[(5-phospho-D-ribosylamino)methylideneamino]imidazole-4-carboxamide(4-) <=> 1-(5-phosphoribosyl)-5'-AMP + H2O in the intracellular. 1-(5-phospho-D-ribosyl)-AMP 1,6-hydrolase (EC 3.5.4.19), encoded by FIC_00848 or MetaCyc_GHFZ_848_MONOMER.
- H(+) + H2O + 4-Imidazolone-5-propanoate <=> H(+) + formyl-isoglutamine in the intracellular. R04282, no gene assigned.

Subsystem: Histidine metabolism